Glycolysis/gluconeogenesis in Escherichia coli 97 0246
Subsystem of AGORA2 Escherichia coli 97 0246, a genome-scale metabolic model of Escherichia coli 97 0246, version 2.01. It holds 38 reactions and 63 genes.

- H2O + Salicin 6-phosphate -> 2-(Hydroxymethyl)phenol + D-Glucose 6-phosphate in the cytosol. 6-phospho-beta-glucosidase (EC 3.2.1.86), encoded by WP_032321849.1 or EC970246_RS14765 or WP_000078722.1 or WP_000110350.1 or EC970246_RS09380 or WP_024177764.1.
- D-Glucose 6-phosphate <-> beta-D-glucose 6-phosphate in the cytosol. alpha-D-Glucose 6-phosphate ketol-isomerase (EC 5.3.1.9), encoded by WP_000789975.1 or EC970246_RS03180.
- beta-D-glucose 6-phosphate <-> D-Fructose 6-phosphate in the cytosol. beta-D-Glucose 6-phosphate ketol-isomerase (EC 5.3.1.9), encoded by WP_000789975.1 or EC970246_RS03180.
- ATP + D-Fructose 6-phosphate -> ADP + D-Fructose 1,6-bisphosphate + H+ in the cytosol. Phosphofructokinase (EC 2.7.1.11), encoded by 869670.4.1350_22.peg or 869670.4.946_23.peg.
- D-Fructose 1,6-bisphosphate <-> Dihydroxyacetone phosphate + Glyceraldehyde 3-phosphate in the cytosol. Fructose-Bisphosphate Aldolase (EC 4.1.2.13), encoded by 869670.4.1445_4.peg or 869670.4.2440_5.peg.
- Dihydroxyacetone phosphate <-> Glyceraldehyde 3-phosphate in the cytosol. Triose-Phosphate Isomerase (EC 5.3.1.1), encoded by 869670.4.1347_45.peg.
- Glyceraldehyde 3-phosphate + NAD+ + phosphate <-> 3-Phospho-D-glyceroyl phosphate + H+ + NADH in the cytosol. Glyceraldehyde-3-Phosphate Dehydrogenase (EC 1.2.1.12, 1.2.1.59), encoded by 869670.4.1252_11.peg.
- 3-Phospho-D-glyceroyl phosphate + H2O -> 3-Phospho-D-glycerate + H+ + phosphate in the cytosol. Acylphosphatase (EC 3.6.1.7), encoded by EC970246_RS24360.
- 3-Phospho-D-glycerate + ATP <-> 3-Phospho-D-glyceroyl phosphate + ADP in the cytosol. Phosphoglycerate Kinase (EC 2.7.2.3), encoded by 869670.4.2441_30.peg.
- 3-Phospho-D-glyceroyl phosphate <-> 2,3-bisphosphonato-D-glycerate(5-) + H+ in the cytosol. Diphosphoglyceromutase (EC 5.4.2.4), encoded by EC970246_RS05375.
- D-Glycerate 2-phosphate <-> 3-Phospho-D-glycerate in the cytosol. Phosphoglycerate Mutase (EC 5.4.2.1, 5.4.2.11, 5.4.2.12), encoded by 869670.4.4138_33.peg or 869670.4.5490_33.peg.
- D-Fructose 1,6-bisphosphate + H2O -> D-Fructose 6-phosphate + phosphate in the cytosol. Fructose-Bisphosphatase (EC 3.1.3.11), encoded by 869670.4.1341_10.peg or 869670.4.2451_10.peg or 869670.4.5295_8.peg.
- D-Glucose 6-phosphate <-> D-Fructose 6-phosphate in the cytosol. Glucose-6-Phosphate Isomerase (EC 5.3.1.9), encoded by 869670.4.5000_27.peg.
- beta D-Glucose 1-phosphate <-> beta-D-glucose 6-phosphate in the cytosol. phosphoglucomutase (EC 5.4.2.2), encoded by (EC970246_RS07635 or WP_000775788.1) or (WP_000775788.1 or EC970246_RS07635).
- D-Glucose 1-phosphate <-> D-Glucose 6-phosphate in the cytosol. Phosphoglucomutase (EC 5.4.2.2, 5.4.2.5, 5.4.2.8), encoded by (WP_001297249.1 or EC970246_RS00670) or (EC970246_RS07635 or WP_000775788.1).
- H2O + Salicin 6-phosphate -> 2-(Hydroxymethyl)phenol + beta-D-glucose 6-phosphate in the cytosol. Salicin 6 phosphate glucohydrolase (EC 3.2.1.86), encoded by EC970246_RS15790 or (WP_000078722.1 or EC970246_RS14765 or WP_032321849.1 or WP_024177764.1 or EC970246_RS09380 or WP_000110350.1) or (EC970246_RS14765 or WP_000078722.1 or WP_032321849.1 or WP_024177764.1 or WP_000110350.1 or EC970246_RS09380).
- Arbutin 6-phosphate + H2O -> D-Glucose 6-phosphate + Hydroquinone in the cytosol. Arbutin 6-phosphate glucohydrolase (EC 3.2.1.86), encoded by EC970246_RS14765 or WP_000078722.1 or WP_032321849.1 or WP_024177764.1 or WP_000110350.1 or EC970246_RS09380.
- Arbutin 6-phosphate + H2O -> beta-D-glucose 6-phosphate + Hydroquinone in the cytosol. Arbutin 6-phosphate glucohydrolase (EC 3.2.1.86), encoded by EC970246_RS15790 or (WP_032321849.1 or EC970246_RS14765 or WP_000078722.1 or WP_000110350.1 or EC970246_RS09380 or WP_024177764.1) or (WP_024177764.1 or EC970246_RS09380 or WP_000110350.1 or WP_000078722.1 or EC970246_RS14765 or WP_032321849.1).
- alpha-D-Hexose 1-phosphate <-> alpha-D-Hexose 6-phosphate in the cytosol. alpha-D-Hexose 1-phosphate 1,6-phosphomutase, encoded by WP_000775788.1 or EC970246_RS07635.
- Ethanol + NAD+ <-> Acetaldehyde + H+ + NADH in the cytosol. alcohol dehydrogenase (ethanol) (EC 1.1.1.1, 1.1.1.71), encoded by (WP_032321794.1 or EC970246_RS08125 or EC970246_RS20370 or EC970246_RS23515 or WP_000737358.1 or EC970246_RS04795) or (EC970246_RS04795 or EC970246_RS23515 or EC970246_RS20370 or WP_000737358.1 or EC970246_RS08125 or WP_032321794.1).
- Acetaldehyde + H2O + NAD+ -> Acetate + 2 H+ + NADH in the cytosol. Aldehyde Dehydrogenase (Acetaldehyde, NAD) (EC 1.2.1.3, 1.2.1.5), encoded by WP_001075711.1 or WP_000115949.1 or WP_000153502.1 or WP_001365401.1.
- Acetate + ATP + CoA -> Acetyl-CoA + AMP + Diphosphate in the cytosol. Acetyl Coenzyme A Synthetase (EC 6.2.1.1), encoded by EC970246_RS02945 or WP_000078192.1.
- S-Acetyldihydrolipoamide + CoA <-> Acetyl-CoA + dihydrolipoamide in the cytosol. pyruvate dehydrogenase (dihydrolipoamide) reversible (EC 2.3.1.12), encoded by EC970246_RS06595.
- dihydrolipoamide + NAD+ -> H+ + lipoamide + NADH in the cytosol. pyruvate dehydrogenase (dihydrolipoamide dehydrogenase) (EC 1.8.1.4), encoded by EC970246_RS06590 or EC970246_RS06590.
- 6-Phospho-beta-D-glucosyl-(1,4)-D-glucose + H2O -> D-Glucose 6-phosphate + D-glucose in the cytosol. 6-phospho-beta-glucosidase (EC 3.2.1.86), encoded by (WP_024177764.1 or EC970246_RS09380 or WP_000110350.1 or WP_000078722.1 or EC970246_RS14765 or WP_032321849.1) or (WP_000110350.1 or EC970246_RS09380 or WP_024177764.1 or WP_032321849.1 or EC970246_RS14765 or WP_000078722.1).
- beta D-glucose <-> D-glucose in the cytosol. aldose 1-epimerase (glucose), reversible (EC 5.1.3.3), encoded by (WP_001364753.1 or EC970246_RS00980) or EC970246_RS00995.
- ATP + D-glucose -> ADP + D-Glucose 6-phosphate + H+ in the cytosol. Hexokinase (D-Glucose:ATP) (EC 2.7.1.1, 2.7.1.2), encoded by WP_000170346.1 or EC970246_RS17885.
- D-Glycerate 2-phosphate <-> H2O + Phosphoenolpyruvate in the cytosol. Enolase (EC 4.2.1.11), encoded by 869670.4.2267_3.peg.
- ADP + H+ + Phosphoenolpyruvate -> ATP + Pyruvate in the cytosol. Pyruvate Kinase (EC 2.7.1.40), encoded by 869670.4.810_36.peg or 869670.4.998_36.peg.
- L-lactate + NAD+ <-> H+ + NADH + Pyruvate in the cytosol. L-Lactate Dehydrogenase (EC 1.1.1.27), encoded by EC970246_RS04870 or EC970246_RS04870.
- ATP + H2O + Pyruvate -> AMP + 2 H+ + Phosphoenolpyruvate + phosphate in the cytosol. phosphoenolpyruvate synthase (EC 2.7.9.2), encoded by EC970246_RS21330 or WP_000069375.1.
- ATP + D-Fructose 1-phosphate -> ADP + D-Fructose 1,6-bisphosphate + H+ in the cytosol. fructose-1-phosphate kinase (EC 2.7.1.56), encoded by ((EC970246_RS18850 or WP_000091263.1) and unknown gene) or (WP_000053441.1 or EC970246_RS00985).
- D-Glucose 1-phosphate + H2O -> D-glucose + phosphate in the cytosol. Glucose-1-phosphatase, irreversible, encoded by EC970246_RS09885.
- ATP + D-Glucose 1-phosphate + H+ -> ADP alpha-D-glucoside(2-) + Diphosphate in the cytosol. glucose-1-phosphate adenylyltransferase (EC 2.7.7.27), encoded by (EC970246_RS04000 or WP_000253975.1) and unknown gene.
- ATP + beta D-glucose -> ADP + beta-D-glucose 6-phosphate + H+ in the cytosol. ATPD-glucose 6-phosphotransferase (EC 2.7.1.1), encoded by WP_000170346.1 or EC970246_RS17885.
- 3-Phospho-D-erythronate <-> H2O + Phosphoenol-4-deoxy-3-tetrulosonate in the cytosol. 3-Phospho-D-erythronate hydro-lyase, encoded by WP_001255609.1 or EC970246_RS18435.
- ATP + D-Tagatose 6-phosphate -> ADP + H+ + D-Tagatose 1,6-biphosphate in the cytosol. Phosphofructokinase (EC 2.7.1.11), encoded by ((EC970246_RS18850 or WP_000091263.1) and unknown gene) or EC970246_RS19665 or (WP_000053441.1 or EC970246_RS00985).
- D-Glyceraldehyde + H2O + NAD+ <-> D-glycerate + 2 H+ + NADH in the cytosol. D-Glyceraldehyde:NAD+ Oxidoreductase Ec:1.2.1.3, encoded by WP_001365401.1 or WP_000115949.1 or WP_001075711.1 or WP_000153502.1.

Genes: WP_032321849.1, EC970246_RS14765, WP_000078722.1, WP_000110350.1, EC970246_RS09380, WP_024177764.1, EC970246_RS15790, EC970246_RS02945, WP_000078192.1, EC970246_RS24360, WP_000775788.1, EC970246_RS07635, WP_032321794.1, EC970246_RS08125, EC970246_RS20370, EC970246_RS23515, WP_000737358.1, EC970246_RS04795, WP_001075711.1, WP_000115949.1, WP_000153502.1, WP_001365401.1, EC970246_RS05375, 869670.4.2267_3.peg, 869670.4.1445_4.peg, 869670.4.2440_5.peg, 869670.4.1341_10.peg, 869670.4.2451_10.peg, 869670.4.5295_8.peg, EC970246_RS18850, WP_000091263.1, WP_000053441.1, EC970246_RS00985, EC970246_RS09885, WP_000789975.1, EC970246_RS03180, WP_001364753.1, EC970246_RS00980, EC970246_RS00995, 869670.4.1252_11.peg, EC970246_RS04000, WP_000253975.1, WP_000170346.1, EC970246_RS17885, EC970246_RS04870, EC970246_RS06595, EC970246_RS06590, WP_001255609.1, EC970246_RS18435, 869670.4.1350_22.peg, 869670.4.946_23.peg, EC970246_RS19665, 869670.4.5000_27.peg, 869670.4.2441_30.peg, 869670.4.4138_33.peg, 869670.4.5490_33.peg, WP_001297249.1, EC970246_RS00670, EC970246_RS21330, WP_000069375.1, 869670.4.810_36.peg, 869670.4.998_36.peg, 869670.4.1347_45.peg